One subsystem of KBase model GCF_000332115.1, a genome-scale metabolic model of Nonlabens dokdonensis DSW-6: 13 reactions and 9 genes.
The model file names no subsystems; reactions are grouped by the subsystem or pathway that their identifiers have in BiGG, VMH, KEGG or MetaCyc, so a group may be only a fragment of its pathway.

1. L-Proline:NADP+ 5-oxidoreductase, EC 1.5.1.2
   NADP + L-Proline ⇌ NADPH + 2 H+ + 1-Pyrroline-5-carboxylate  (cytosol)
   Genes: DDD_RS09735

2. L-glutamate 5-semialdehyde dehydratase (spontaneous)
   L-Glutamate5-semialdehyde ⇌ H2O + H+ + 1-Pyrroline-5-carboxylate  (cytosol)

3. L-Proline:NAD+ 5-oxidoreductase, EC 1.5.1.2
   NAD + L-Proline ⇌ NADH + 2 H+ + 1-Pyrroline-5-carboxylate  (cytosol)
   Genes: DDD_RS09735

4. 4-Aminobutyraldehyde:NAD+ oxidoreductase, EC 1.2.1.3
   H2O + NADP + 4-Aminobutanal → NADPH + 2 H+ + GABA  (cytosol)
   Genes: DDD_RS15020 and DDD_RS13810

5. 4-aminobutanal:NAD+ 1-oxidoreductase, EC 1.2.1.-, 1.2.1.19, 1.2.1.3
   H2O + NAD + 4-Aminobutanal → NADH + 2 H+ + GABA  (cytosol)
   Genes: DDD_RS15020 and DDD_RS13810

6. L-Ornithine:2-oxo-acid aminotransferase, EC 2.6.1.13
   2-Oxoglutarate + Ornithine ⇌ L-Glutamate + L-Glutamate5-semialdehyde  (cytosol)
   Genes: DDD_RS01735

7. L-Glutamate 5-semialdehyde:NAD+ oxidoreductase, EC 1.2.1.88, 1.5.1.12
   H2O + NAD + L-Glutamate5-semialdehyde → NADH + L-Glutamate + 2 H+  (cytosol)
   Genes: DDD_RS08820

8. Urea-1-carboxylate amidohydrolase, EC 3.5.1.54
   H2O + 3 H+ + Allophanate → 2 CO2 + 2 NH3  (cytosol)
   Genes: DDD_RS11945 and DDD_RS17305

9. Carbamoyl-phosphate:L-ornithine carbamoyltransferase, EC 2.1.3.3
   Ornithine + Carbamoylphosphate → Phosphate + H+ + Citrulline  (cytosol)

10. L-Arginine iminohydrolase, EC 3.5.3.6
   NH3 + Citrulline → H2O + L-Arginine  (cytosol)

11. L-arginine carboxy-lyase (agmatine-forming), EC 4.1.1.19
   L-Arginine + H+ → CO2 + Agmatine  (cytosol)
   Genes: DDD_RS09305

12. Agmatine amidinohydrolase, EC 3.5.3.11
   H2O + Agmatine → Urea + Putrescine  (cytosol)
   Genes: DDD_RS09300

13. L-ornithine carboxy-lyase (putrescine-forming), EC 4.1.1.17
   Ornithine + H+ → CO2 + Putrescine  (cytosol)

Genes: DDD_RS09305, DDD_RS09735, DDD_RS09300, DDD_RS15020, DDD_RS13810, DDD_RS01735, DDD_RS08820, DDD_RS11945, DDD_RS17305

Subsystem: Arginine and proline metabolism